Organism: Fusobacterium nucleatum subsp. animalis 4_8
Category: Metabolite Pathway / Metabolic
Propagated by homology from SMP0000925

## Summary
The biosynthesis of folic acid begins as a product of purine nucleotides de novo biosynthesis pathway. Purine nucleotides are involved in a reaction with water through a GTP cyclohydrolase 1 protein complex, resulting in a hydrogen ion, formic acid and 7,8-dihydroneopterin 3-triphosphate. The latter compound is dephosphorylated through a dihydroneopterin triphosphate pyrophosphohydrolase resulting in the release of a pyrophosphate, hydrogen ion and 7,8-dihydroneopterin 3-phosphate. The latter product reacts with water spontaneously resulting in the release of a phosphate and a 7,8 -dihydroneopterin. 7,8 -dihydroneopterin reacts with a dihydroneopterin aldolase, releasing a glycoaldehyde and 6-hydroxymethyl-7,9-dihydropterin. Continuing, 6-hydroxymethyl-7,9-dihydropterin is phosphorylated with a ATP-driven 6-hydroxymethyl-7,8-dihydropterin pyrophosphokinase resulting in a (2-amino-4-hydroxy-7,8-dihydropteridin-6-yl)methyl diphosphate. Chorismate is metabolized by reacting with L-glutamine through a 4-amino-4-deoxychorismate synthase resulting in L-glutamic acid and 4-amino-4-deoxychorismate. The latter product is then catalyzed via an aminodeoxychorismate lyase resulting in pyruvic acid, hydrogen ion and p-aminobenzoic acid. (2-amino-4-hydroxy-7,8-dihydropteridin-6-yl)methyl diphosphate and p-aminobenzoic acid react with the help of a dihydropteroate synthase resulting in pyrophosphate and 7,8-dihydropteroic acid. This compound then reacts with L-glutamic acid through an ATP driven bifunctional folylpolyglutamate synthease / dihydrofolate synthease resulting in a 7,8-dihydrofolate monoglutamate. 7,8-dihydrofolate monoglutamate is then reduced via a NADPH mediated dihydrofolate reductase resulting in a tetrahydrofate which will continue and become a metabolite of the folate pathway

Pathway: Folate Biosynthesis (SMP0437984)